Histidine metabolism in Ruminococcus champanellensis 18P13 = JCM 17042
Subsystem of 213810.4 (emmamglass/ProbioticsAndWomensHealth), a genome-scale metabolic model of Ruminococcus champanellensis 18P13 = JCM 17042. It holds 10 reactions and 12 genes.
The model file names no subsystems; reactions are grouped by the subsystem or pathway that their identifiers have in BiGG, VMH, KEGG or MetaCyc, so a group may be only a fragment of its pathway.
Gene identifiers with a prefix, such as rch:RUM_19680, appear to be sequence matches in KEGG and can belong to other species.

1. Phosphoribosyladenosine Triphosphate:Pyrophosphate Phosphoribosyltransferase, EC 2.4.2.17
   ATP + PRPP => PPi + H+ + Phosphoribosyl-ATP  (cytosol)
   Genes: rch:RUM_19680 or rch:RUM_19670

2. Phosphoribosyl-Atp Pyrophosphatase, EC 3.6.1.31
   Phosphoribosyl-ATP + H2O => Phosphoribosyl-AMP + PPi + 2 H+  (cytosol)
   Genes: rch:RUM_19760

3. 1-(5-phospho-D-ribosyl)-AMP 1,6-hydrolase, EC 3.5.4.19
   H2O + Phosphoribosyl-AMP <=> phosphoribosylformiminoaicar-phosphate  (cytosol)
   Genes: rch:RUM_19750

4. 1-(5-Phosphoribosyl)-5-[(5-Phosphoribosylamino)Methylideneamino]Imidazole-4-Carboxamide Ketol-Isomerase, EC 5.3.1.16
   phosphoribosylformiminoaicar-phosphate <=> phosphoribulosylformimino-AICAR-phosphate  (cytosol)
   Genes: rch:RUM_19730

5. GLUTAMIDOTRANS-RXN, EC 2.4.2.-, 4.1.3.-, 4.3.2.10
   phosphoribulosylformimino-AICAR-phosphate + L-Glutamine => L-Glutamate + H+ + D-erythro-imidazol-glycerol-phosphate + AICAR  (cytosol)
   Genes: rch:RUM_19740 or rch:RUM_19720

6. 5-Amino-2-oxopentanoate:2-oxoglutarate aminotransferase, EC 2.6.1.9
   L-Glutamate + imidazole acetol-phosphate <=> 2-Oxoglutarate + L-histidinol-phosphate  (cytosol)
   Genes: rch:RUM_19700

7. HISTIDPHOS-RXN, EC 3.1.3.15
   L-histidinol-phosphate + H2O => L-Histidinol + Phosphate  (cytosol)
   Genes: rch:RUM_06190 or amol:AMOL_2326

8. Histidinol dehydrogenase, EC 1.1.1.23
   NAD + L-Histidinol <=> NADH + H+ + L-Histidinal  (cytosol)
   Genes: rch:RUM_19690

9. Histidinal dehydrogenase, EC 1.1.1.23
   L-Histidinal + H2O + NAD <=> L-Histidine + NADH + 2 H+  (cytosol)
   Genes: rch:RUM_19690

10. D-erythro-1-(Imidazol-4-yl)glycerol 3-phosphate hydro-lyase, EC 4.2.1.19
   D-erythro-imidazol-glycerol-phosphate => imidazole acetol-phosphate + H2O  (cytosol)
   Genes: rch:RUM_19710

Genes: rch:RUM_19760, rch:RUM_19750, rch:RUM_19710, rch:RUM_06190, amol:AMOL_2326, rch:RUM_19680, rch:RUM_19670, rch:RUM_19740, rch:RUM_19720, rch:RUM_19700, rch:RUM_19690, rch:RUM_19730